Peptide metabolism in Escherichia coli 2867750
Subsystem of AGORA2 Escherichia coli 2867750, a genome-scale metabolic model of Escherichia coli 2867750, version 2.01. It holds 18 reactions and 9 genes.

- L-alanyl-L-aspartate + H2O <-> L-alanine + L-aspartate in the cytosol. Hydrolysis of L-alanyl-L-aspartate (EC 3.4.11.23), encoded by (WP_001018194.1 or EC2867750_RS00830) or EC2867750_RS24650 or EC2867750_RS14160 or EC2867750_RS05105 or EC2867750_RS01325 or EC2867750_RS04495 or EC2867750_RS14830 or (EC2867750_RS25080 or EC2867750_RS04495).
- L-alanyl-L-glutamine + H2O <-> L-alanine + L-glutamine in the cytosol. Hydrolysis of L-alanyl-L-glutamine (EC 3.4.11.23), encoded by (WP_001018194.1 or EC2867750_RS00830) or EC2867750_RS24650 or EC2867750_RS14160 or EC2867750_RS05105 or EC2867750_RS01325 or EC2867750_RS04495 or EC2867750_RS14830 or (EC2867750_RS04495 or EC2867750_RS25080).
- L-alanyl-L-glutamate + H2O <-> L-alanine + L-glutamate in the cytosol. Hydrolysis of L-alanyl-L-glutamate (EC 3.4.11.23), encoded by (WP_001018194.1 or EC2867750_RS00830) or EC2867750_RS24650 or EC2867750_RS14160 or EC2867750_RS05105 or EC2867750_RS01325 or EC2867750_RS04495 or EC2867750_RS14830 or (EC2867750_RS25080 or EC2867750_RS04495).
- L-alanylglycine + H2O <-> L-alanine + Glycine in the cytosol. Hydrolysis of L-alanylglycine (EC 3.4.11.23), encoded by (EC2867750_RS00830 or WP_001018194.1) or EC2867750_RS24650 or EC2867750_RS14160 or EC2867750_RS05105 or EC2867750_RS01325 or EC2867750_RS04495 or EC2867750_RS14830 or (EC2867750_RS04495 or EC2867750_RS25080).
- L-alanyl-L-histidine + H2O <-> L-alanine + L-histidine in the cytosol. Hydrolysis of L-alanyl-L-histidine (EC 3.4.11.23), encoded by (WP_001018194.1 or EC2867750_RS00830) or EC2867750_RS24650 or EC2867750_RS14160 or EC2867750_RS05105 or EC2867750_RS01325 or EC2867750_RS04495 or EC2867750_RS14830 or (EC2867750_RS25080 or EC2867750_RS04495).
- L-alanyl-L-leucine + H2O <-> L-alanine + L-leucine in the cytosol. Hydrolysis of L-alanyl-L-leucine (EC 3.4.11.23), encoded by (EC2867750_RS00830 or WP_001018194.1) or EC2867750_RS24650 or EC2867750_RS14160 or EC2867750_RS05105 or EC2867750_RS01325 or EC2867750_RS04495 or EC2867750_RS14830 or (EC2867750_RS04495 or EC2867750_RS25080).
- L-alanyl-L-threonine + H2O <-> L-alanine + L-threonine in the cytosol. Hydrolysis of L-alanyl-L-threonine (EC 3.4.11.23), encoded by (WP_001018194.1 or EC2867750_RS00830) or EC2867750_RS24650 or EC2867750_RS14160 or EC2867750_RS05105 or EC2867750_RS01325 or EC2867750_RS04495 or EC2867750_RS14830 or (EC2867750_RS04495 or EC2867750_RS25080).
- H2O + L-methionyl-L-alanine <-> L-alanine + L-methionine in the cytosol. Hydrolysis of L-methionyl-L-alanine (EC 3.4.11.23), encoded by (WP_001018194.1 or EC2867750_RS00830) or EC2867750_RS24650 or EC2867750_RS14160 or EC2867750_RS05105 or EC2867750_RS01325 or EC2867750_RS04495 or EC2867750_RS14830 or (EC2867750_RS25080 or EC2867750_RS04495).
- Glycyl-L-methionine + H2O <-> Glycine + L-methionine in the cytosol. Hydrolysis of Glycyl-L-methionine (EC 3.4.11.23), encoded by (WP_001018194.1 or EC2867750_RS00830) or EC2867750_RS24650 or EC2867750_RS14160 or EC2867750_RS05105 or EC2867750_RS01325 or EC2867750_RS04495 or EC2867750_RS14830 or (EC2867750_RS04495 or EC2867750_RS25080).
- Glycyl-L-asparagine + H2O <-> L-asparagine + Glycine in the cytosol. Hydrolysis of Glycyl-L-asparagine (EC 3.4.11.23), encoded by (EC2867750_RS00830 or WP_001018194.1) or EC2867750_RS24650 or EC2867750_RS14160 or EC2867750_RS05105 or EC2867750_RS01325 or EC2867750_RS04495 or EC2867750_RS14830 or (EC2867750_RS04495 or EC2867750_RS25080).
- Glycyl-L-aspartate + H2O <-> L-aspartate + Glycine in the cytosol. Hydrolysis of Glycyl-L-aspartate (EC 3.4.11.23), encoded by (WP_001018194.1 or EC2867750_RS00830) or EC2867750_RS24650 or EC2867750_RS14160 or EC2867750_RS05105 or EC2867750_RS01325 or EC2867750_RS04495 or EC2867750_RS14830 or (EC2867750_RS25080 or EC2867750_RS04495).
- Glycyl-L-glutamine + H2O <-> L-glutamine + Glycine in the cytosol. Hydrolysis of Glycyl-L-glutamine (EC 3.4.11.23), encoded by (EC2867750_RS00830 or WP_001018194.1) or EC2867750_RS24650 or EC2867750_RS14160 or EC2867750_RS05105 or EC2867750_RS01325 or EC2867750_RS04495 or EC2867750_RS14830 or (EC2867750_RS04495 or EC2867750_RS25080).
- Glycyl-L-glutamate + H2O <-> L-glutamate + Glycine in the cytosol. Hydrolysis of Glycyl-L-glutamate (EC 3.4.11.23), encoded by (WP_001018194.1 or EC2867750_RS00830) or EC2867750_RS24650 or EC2867750_RS14160 or EC2867750_RS05105 or EC2867750_RS01325 or EC2867750_RS04495 or EC2867750_RS14830 or (EC2867750_RS04495 or EC2867750_RS25080).
- Glycylleucine + H2O <-> Glycine + L-leucine in the cytosol. Hydrolysis of Glycylleucine (EC 3.4.11.2), encoded by (EC2867750_RS00830 or WP_001018194.1) or EC2867750_RS24650 or EC2867750_RS14160 or EC2867750_RS05105 or EC2867750_RS01325 or EC2867750_RS04495 or EC2867750_RS14830 or (EC2867750_RS04495 or EC2867750_RS25080).
- Glycylphenylalanine + H2O <-> Glycine + L-phenylalanine in the cytosol. Hydrolysis of Glycylphenylalanine (EC 3.4.11.2), encoded by (EC2867750_RS00830 or WP_001018194.1) or EC2867750_RS24650 or EC2867750_RS14160 or EC2867750_RS05105 or EC2867750_RS01325 or EC2867750_RS04495 or EC2867750_RS14830 or (EC2867750_RS04495 or EC2867750_RS25080).
- Glycylproline + H2O <-> Glycine + L-proline in the cytosol. Hydrolysis of Prolylglycine (EC 3.4.13.18), encoded by (EC2867750_RS00830 or WP_001018194.1) or EC2867750_RS24650 or EC2867750_RS14160 or EC2867750_RS05105 or EC2867750_RS01325 or EC2867750_RS04495 or EC2867750_RS14830 or (EC2867750_RS04495 or EC2867750_RS25080).
- Glycyl-L-tyrosine + H2O <-> Glycine + L-tyrosine in the cytosol. Hydrolysis of Glycyl-L-tyrosine (EC 3.4.11.23), encoded by (WP_001018194.1 or EC2867750_RS00830) or EC2867750_RS24650 or EC2867750_RS14160 or EC2867750_RS05105 or EC2867750_RS01325 or EC2867750_RS04495 or EC2867750_RS14830 or (EC2867750_RS04495 or EC2867750_RS25080).
- Gly-Cys + H2O -> L-cysteine + Glycine in the cytosol. Gly-Cys aminopeptidase, encoded by (WP_001018194.1 or EC2867750_RS00830) or EC2867750_RS24650 or EC2867750_RS14160 or EC2867750_RS05105 or EC2867750_RS01325 or EC2867750_RS04495 or EC2867750_RS14830 or (EC2867750_RS25080 or EC2867750_RS04495).

Genes: WP_001018194.1, EC2867750_RS00830, EC2867750_RS24650, EC2867750_RS14160, EC2867750_RS05105, EC2867750_RS01325, EC2867750_RS04495, EC2867750_RS14830, EC2867750_RS25080